One subsystem of 749219.3 (emmamglass/PATHGENN), a genome-scale metabolic model of Moraxella catarrhalis RH4: 10 reactions and 4 genes.
The model file names no subsystems; reactions are grouped by the subsystem or pathway that their identifiers have in BiGG, VMH, KEGG or MetaCyc, so a group may be only a fragment of its pathway.
Identifiers like dia:Dtpsy_1592 are KEGG genes, often of other species, which seem to stand in for this genome's matching genes.

reaction | equation | compartment | EC | gene rule | PMID
1,3,4,6-Tetrachloro-1,4-cyclohexadiene chlorohydrolase | 1,3,4,6-Tetrachloro-1,4-cyclohexadiene + H2O ⇌ H+ + Cl- + 2,4,5-Trichloro-2,5-cyclohexadiene-1-ol | cytosol | 3.8.1.5 | dia:Dtpsy_1592 | -
LINB2-RXN | 2,4,5-Trichloro-2,5-cyclohexadiene-1-ol + H2O ⇌ Cl- + 2,5-Dichloro-2,5-cyclohexadiene-1,4-diol + H+ | cytosol | 3.8.1.5 | dia:Dtpsy_1592 | -
beta-hexachlorocyclohexane halidohydrolase | beta-BHC + H2O ⇌ beta-2,3,4,5,6-Pentachlorocyclohexanol + H+ + Cl- | cytosol | 3.8.1.5 | dia:Dtpsy_1592 | -
beta-2,3,4,5,6-Pentachlorocyclohexanol halidohydrolase | H2O + beta-2,3,4,5,6-Pentachlorocyclohexanol ⇌ beta-2,3,5,6-Tetrachloro-1,4-cyclohexanediol + H+ + Cl- | cytosol | 3.8.1.5 | dia:Dtpsy_1592 | -
rxn03706 | 4-Chlorocatechol + O2 → 5-Chloro-2-hydroxymuconic semialdehyde + H+ | cytosol | 1.13.11.2 | mmai:sS8_2508 | -
4-carboxymethylenebut-2-en-4-olide lactonohydrolase | trans-4-Carboxymethylenebut-2-en-4-olide + H2O ⇌ Maleylacetate + H+ | cytosol | 3.1.1.45 | nmv:NITMOv2_1414 or xba:C7S18_18470 | -
4-Carboxymethylenebut-2-en-4-olide lactonohydrolase | 4-Carboxymethylenebut-2-en-4-olide + H2O ⇌ H+ + Maleylacetate | cytosol | 3.1.1.45 | nmv:NITMOv2_1414 or xba:C7S18_18470 | -
4-carboxymethylenebut-2-en-4-olide lactonohydrolase | 2,5-Dichloro-carboxymethylenebut-2-en-4-olide + H2O → 2,5-Dichloro-4-oxohex-2-enedioate + H+ | cytosol | 3.1.1.45 | nmv:NITMOv2_1414 or xba:C7S18_18470 | -
2,3,5-trichlorodienelactone lactonohydrolase | 2,3,5-Trichlorodienelactone + H2O → 2,3,5-Trichloromaleylacetate + H+ | cytosol | 3.1.1.45 | nmv:NITMOv2_1414 or xba:C7S18_18470 | -
Protoanemonin lactonohydrolase | Protoanemonin + H2O ⇌ cis-Acetylacrylate + H+ | cytosol | 3.1.1.45 | nmv:NITMOv2_1414 or xba:C7S18_18470 | -

Genes: dia:Dtpsy_1592, mmai:sS8_2508, nmv:NITMOv2_1414, xba:C7S18_18470

Subsystem: Chlorocyclohexane and chlorobenzene degradation